Lactobacillus vini DSM 20605 (Tjmoutinho/Lactobacillus): Exchange and demand reactions
Organism: Liquorilactobacillus vini DSM 20605
96 reactions.

Boundary reactions, extracellular, both ways: H+; L-methionine R-oxide; Pb; Glycine; L-alanylglycine; ala-L-Thr-L; ala-L-glu-L; Salicin; Cd2+; GLUM; D-Fructose; Glycerol-3-phosphate; H2O; L-Glutamate; Na+; Cu2+; L-Arabinose; D-Mannitol; Cys-Gly; NH3; L-Arginine; Ornithine; Fe2+; Maltose; Glycerol; Gly-Met; Phosphate; L-Methionine; Choline sulfate; Zn2+; Choline; ala-L-asp-L; D-Glucose; Sucrose; Dulcose; Gly-Phe; D-Serine; L-Serine; Xylose; D-Methionine; N-Acetyl-D-glucosamine; Gly-Cys; Ursin; LACT; XAN; Gly-Gln; Allantoin; Riboflavin; Sorbitol; D-Alanine; Galactose; L-Malate; 2-Oxoglutarate; Cytosine; Mg; D-Mannose; Thiamin; L-Lysine; Gly-Tyr; fe3; Mn2+; Co2+; L-Methionine S-oxide; Cl-; Hg2+; Ala-Leu; gly-asp-L; TRHL; HYXN; gly-pro-L; Gly-Leu; BIOT; O2; gly-glu-L; Ala-Gln; Uracil; L-Glutamine; met-L-ala-L; gly-asn-L; K+; Ala-His; CELB; CO2; Ca2+; L-Isoleucine; L-Tryptophan; L-Valine; Lanosterol; ocdca; PAN; Nicotinamide ribonucleotide; Menaquinone 7; Folate; Spermidine; Heme.

Boundary reactions, cytosol, both ways: Biomass.